One subsystem of Path2Models BMID000000140383, a genome-scale metabolic model of Pseudomonas syringae pv. tomato (strain DC3000): 15 reactions and 17 genes.
The model assigns no subsystems; reactions are grouped by the KEGG pathway of their KEGG reaction, so a group may be only a fragment of its pathway. Arrows are two-way because the pipeline did not curate directions.

1. ATP:L-aspartate 4-phosphotransferase, EC 2.7.2.4
   ATP + L-aspartate(1-) ⇌ 4-phosphonato-L-aspartic acid(2-) + ADP  (intracellular)
   Genes: PSPTO_RS09595

2. L-Aspartate-4-semialdehyde:NADP+ oxidoreductase (phosphorylating), EC 1.2.1.11
   H(+) + 4-phosphonato-L-aspartic acid(2-) + NADPH ⇌ L-aspartate 4-semialdehyde + NADP(+) + phosphate  (intracellular)
   Genes: asd

3. L-Homoserine:NAD+ oxidoreductase, EC 1.1.1.3
   H(+) + NADH(2-) + L-aspartate 4-semialdehyde ⇌ L-homoserine zwitterion + NAD(+)  (intracellular)
   Genes: PSPTO_RS07770

4. L-homoserine:NADP+ oxidoreductase, EC 1.1.1.3
   H(+) + L-aspartate 4-semialdehyde + NADPH ⇌ L-homoserine zwitterion + NADP(+)  (intracellular)
   Genes: PSPTO_RS07770

5. 2,3,4,5-Tetrahydrodipicolinate:NADP+ oxidoreductase, EC 1.3.1.26
   H(+) + NADPH + (S)-2,3-dihydrodipicolinate ⇌ (S)-2,3,4,5-tetrahydrodipicolinate(2-) + NADP(+)  (intracellular)
   Genes: dapB

6. 2,3,4,5-Tetrahydrodipicolinate:NAD+ oxidoreductase, EC 1.3.1.26
   H(+) + NADH(2-) + (S)-2,3-dihydrodipicolinate ⇌ (S)-2,3,4,5-tetrahydrodipicolinate(2-) + NAD(+)  (intracellular)
   Genes: dapB

7. Succinyl-CoA:2,3,4,5-tetrahydropyridine-2,6-dicarboxylate N-succinyltransferase, EC 2.3.1.117
   H2O + (S)-2,3,4,5-tetrahydrodipicolinate(2-) + succinyl-CoA(5-) ⇌ CoA + L-2-succinylamino-6-oxoheptanedioate(3-)  (intracellular)
   Genes: dapD

8. N-Succinyl-L-2,6-diaminoheptanedioate:2-oxoglutarate amino-transferase, EC 2.6.1.17
   L-2-succinylamino-6-oxoheptanedioate(3-) + L-glutamate ⇌ N-(3-carboxylatopropionyl)-LL-2,6-diaminopimelate(2-) + 2-oxoglutarate  (intracellular)
   Genes: dapC or PSPTO_RS09545

9. N-Succinyl-LL-2,6-diaminoheptanedioate amidohydrolase, EC 3.5.1.18
   succinate(2-) + (2S,6S)-2,6-diaminopimelic acid dizwitterion ⇌ N-(3-carboxylatopropionyl)-LL-2,6-diaminopimelate(2-) + H2O  (intracellular)
   Genes: dapE

10. L-aspartate-4-semialdehyde hydro-lyase [adding pyruvate and cyclizing; (2S,4S)-4-hydroxy-2,3,4,5-tetrahydrodipicolinate-forming], EC 4.3.3.-, 4.3.3.7
   pyruvate + L-aspartate 4-semialdehyde ⇌ H(+) + H2O + (4S)-4-hydroxy-2,3,4,5-tetrahydro-(2S)-dipicolinate  (intracellular)
   Genes: PSPTO_RS15845 or PSPTO_RS20035 or dapA

11. UDP-N-acetylmuramoyl-L-alanyl-D-glutamyl-meso-2,6-diaminoheptanedioate:D-alanyl-D-alanine ligase(ADP-forming), EC 6.3.2.10, 6.3.2.15
   H(+) + UDP-N-acetylmuramoyl-L-alanyl-D-glutamyl-6-carboxy-L-lysyl-D-alanyl-D-alanine + ADP + phosphate ⇌ UDP-N-acetylmuramoyl-L-alanyl-D-gamma-glutamyl-meso-2,6-diaminoheptanedioate(4-) + ATP + D-alanyl-D-alanine  (intracellular)
   Genes: PSPTO_RS22860

12. UDP-N-acetylmuramoyl-L-alanyl-D-glutamate:(L)-meso-2,6-diaminoheptanedioate gamma-ligase (ADP-forming), EC 6.3.2.13
   H(+) + UDP-N-acetylmuramoyl-L-alanyl-D-gamma-glutamyl-meso-2,6-diaminoheptanedioate(4-) + ADP + phosphate ⇌ ATP + meso-2,6-diaminopimelic acid dizwitterion + UDP-N-acetylmuramoyl-L-alanyl-D-glutamate(4-)  (intracellular)
   Genes: PSPTO_RS22865

13. LL-2,6-Diaminoheptanedioate 2-epimerase, EC 5.1.1.7
   (2S,6S)-2,6-diaminopimelic acid dizwitterion ⇌ meso-2,6-diaminopimelic acid dizwitterion  (intracellular)
   Genes: dapF

14. meso-2,6-diaminoheptanedioate carboxy-lyase (L-lysine-forming), EC 4.1.1.20
   H(+) + meso-2,6-diaminopimelic acid dizwitterion ⇌ CO(2) + L-lysinium(1+)  (intracellular)
   Genes: lysA or lysA

15. 2-Hydroxybutane-1,2,4-tricarboxylate hydro-lyase, EC 4.2.1.114, 4.2.1.36, 4.2.1.79
   H2O + but-1-ene-1,2,4-tricarboxylate ⇌ (2R)-homocitrate  (intracellular)
   Genes: acnA or acnD

Genes: PSPTO_RS09595, asd, PSPTO_RS07770, PSPTO_RS22860, PSPTO_RS15845, PSPTO_RS20035, dapA, dapB, dapD, dapC, PSPTO_RS09545, dapE, dapF, lysA, PSPTO_RS22865, acnA, acnD

Subsystem: Lysine biosynthesis